Organism: Dialister succinatiphilus YIT 11850
Category: Metabolite Pathway / Metabolic
Propagated by homology from SMP0001000

Description:
Histidine biosynthesis starts with a product of PRPP biosynthesis pathway, phosphoribosyl pyrophosphate which interacts with a hydrogen ion through an ATP phosphoribosyltransferase resulting in an pyrophosphate and a phosphoribosyl-ATP. The phosphoribosyl-ATP interacts with water through a phosphoribosyl-AMP cyclohydrolase / phosphoribosyl-ATP pyrophosphatase resulting in the release of pyrophosphate, hydrogen ion and a phosphoribosyl-AMP. The same enzyme proceeds to interact with phosphoribosyl-AMP and water resulting in a 1-(5'-Phosphoribosyl)-5-amino-4-imidazolecarboxamide. The product is then isomerized by a N-(5'-phospho-L-ribosyl-formimino)-5-amino-1-(5'-phosphoribosyl)-4-imidazolecarboxamide isomerase resulting in a PhosphoribosylformiminoAICAR-phosphate, which reacts with L-glutamine through an imidazole glycerol phosphate synthase resulting in a L-glutamic acid, hydrogen ion, 5-aminoimidazole-4-carboxamide and a D-erythro-imidazole-glycerol-phosphate. D-erythro-imidazole-glycerol-phosphate reacts with a imidazoleglycerol-phosphate dehydratase / histidinol-phosphatase, dehydrating the compound and resulting in a imidazole acetol-phosphate. Next, imidazole acetol-phosphate reacts with L-glutamic acid through a histidinol-phosphate aminotransferase, releasing oxoglutaric acid and L-histidinol-phosphate. The latter compound interacts with water and a imidazoleglycerol-phosphate dehydratase / histidinol-phosphatase resulting in L-histidinol and phosphate. L-histidinol interacts with a NAD-driven histidinol dehydrogenase resulting in a Histidinal. Histidinal in turn reacts with water in a NAD driven histidinal dehydrogenase resulting in L-Histidine. L-Histidine then represses ATP phosphoribosyltransferase, regulation its own biosynthesis.

Pathway: Secondary Metabolites: Histidine Biosynthesis (SMP0468804)